One subsystem of Lactobacillus acetotolerans strain UBA5490 (Tjmoutinho/Lactobacillus), a genome-scale metabolic model of Lactobacillus acetotolerans: 6 reactions and 8 genes.
The model file names no subsystems; reactions are grouped by the subsystem or pathway that their identifiers have in BiGG, VMH, KEGG or MetaCyc, so a group may be only a fragment of its pathway.

reaction | equation | compartment | EC | gene rule | PMID
Nicotinamide amidohydrolase | H2O + Nicotinamide => NH3 + Niacin | cytosol | 3.5.1.19, 3.5.1.4 | 1600_._24_._peg_._1084 or 1600_._24_._peg_._572 | -
Nicotinate D-ribonucleotide:diphosphate phosphoribosyltransferase | PPi + Nicotinate ribonucleotide <=> PRPP + Niacin | cytosol | 2.4.2.11 | 1600_._24_._peg_._170 or 1600_._24_._peg_._571 | -
Nicotinate-nucleotide:pyrophosphate phosphoribosyltransferase (carboxylating) | H+ + PRPP + Quinolinate => CO2 + PPi + Nicotinate ribonucleotide | cytosol | 2.4.2.19 | 1600_._24_._peg_._66 | -
ATP:N-ribosylnicotinamide 5'-phosphotransferase | ATP + N-Ribosylnicotinamide <=> ADP + H+ + Nicotinamide ribonucleotide | cytosol | 2.7.1.22 | 1600_._24_._peg_._228 | -
ATP:NAD+ 2'-phosphotransferase | ATP + NAD <=> NADP + ADP + H+ | cytosol | 2.7.1.23 | 1600_._24_._peg_._83 | -
deamido-NAD+:ammonia ligase (AMP-forming) | ATP + NH3 + Deamido-NAD => NAD + PPi + AMP + 2 H+ | cytosol | 6.3.1.5, 6.3.5.1 | 1600_._24_._peg_._171 | -

Subsystem: Nicotinate and nicotinamide metabolism